Actinoplanes_sp_OR16_lcp (mifne/co-cultivation-metabolic-atlas): Purine and Pyrimidine Biosynthesis
Organism: Actinoplanes sp. OR16
24 reactions and 34 genes.
The model file names no subsystems; reactions are grouped by the subsystem or pathway that their identifiers have in BiGG, VMH, KEGG or MetaCyc, so a group may be only a fragment of its pathway.

1. Adenylosuccinate synthase, EC 6.3.4.4
   L-Aspartate + GTP + IMP -> N6-(1,2-Dicarboxyethyl)-AMP + GDP + 2 H+ + Phosphate  (cytosol)
   Genes: ACTI_04900 or ACTI_22510

2. Adenylsuccinate lyase, EC 4.3.2.2
   N6-(1,2-Dicarboxyethyl)-AMP <-> AMP + Fumarate  (cytosol)
   Genes: ACTI_22540

3. Adenylosuccinate lyase, EC 4.3.2.2
   (S)-2-[5-Amino-1-(5-phospho-D-ribosyl)imidazole-4-carboxamido]succinate <-> 5-Amino-1-(5-Phospho-D-ribosyl)imidazole-4-carboxamide + Fumarate  (cytosol)
   Genes: ACTI_22540

4. Phosphoribosylaminoimidazolecarboxamide formyltransferase, EC 2.1.2.3
   10-Formyltetrahydrofolate + 5-Amino-1-(5-Phospho-D-ribosyl)imidazole-4-carboxamide <-> 5-Formamido-1-(5-phospho-D-ribosyl)imidazole-4-carboxamide + 5,6,7,8-Tetrahydrofolate  (cytosol)
   Genes: ACTI_28010

5. IMP cyclohydrolase, EC 2.1.2.3, 3.5.4.10
   H2O + IMP <-> 5-Formamido-1-(5-phospho-D-ribosyl)imidazole-4-carboxamide  (cytosol)
   Genes: ACTI_28010

6. Phosphoribosylglycinamide formyltransferase, EC 2.1.2.2
   10-Formyltetrahydrofolate + N1-(5-Phospho-D-ribosyl)glycinamide <-> N2-Formyl-N1-(5-phospho-D-ribosyl)glycinamide + H+ + 5,6,7,8-Tetrahydrofolate  (cytosol)
   Genes: ACTI_28000

7. Phosphoribosylformylglycinamidine synthase, EC 6.3.5.3
   ATP + N2-Formyl-N1-(5-phospho-D-ribosyl)glycinamide + L-Glutamine + H2O -> ADP + 2-(Formamido)-N1-(5-phospho-D-ribosyl)acetamidine + L-Glutamate + 2 H+ + Phosphate  (cytosol)
   Genes: ACTI_24230 or (ACTI_22570 and ACTI_22580)

8. Phosphoribosylaminoimidazole synthase, EC 6.3.3.1
   ATP + 2-(Formamido)-N1-(5-phospho-D-ribosyl)acetamidine -> ADP + 5-amino-1-(5-phospho-D-ribosyl)imidazole + H+ + Phosphate  (cytosol)
   Genes: ACTI_22620

9. Fumarate dependent DHORD, EC 1.3.98.1
   (S)-Dihydroorotate + Fumarate -> Orotate + Succinate  (cytosol)
   Genes: ACTI_02320

10. Orotate phosphoribosyltransferase, EC 2.4.2.10
   Orotidine 5'-phosphate + Diphosphate <-> Orotate + 5-Phospho-alpha-D-ribose 1-diphosphate  (cytosol)
   Genes: ACTI_18450

11. Glutamine phosphoribosyldiphosphate amidotransferase, EC 2.4.2.14
   L-Glutamine + H2O + 5-Phospho-alpha-D-ribose 1-diphosphate -> L-Glutamate + Diphosphate + 5-Phospho-beta-D-ribosylamine  (cytosol)
   Genes: ACTI_22610

12. Phosphoribosylglycinamide synthase, EC 6.3.4.13
   ATP + Glycine + 5-Phospho-beta-D-ribosylamine <-> ADP + N1-(5-Phospho-D-ribosyl)glycinamide + H+ + Phosphate  (cytosol)
   Genes: ACTI_22520

13. Aspartate carbamoyltransferase, EC 2.1.3.2
   L-Aspartate + Carbamoyl phosphate -> N-Carbamoyl-L-aspartate + H+ + Phosphate  (cytosol)
   Genes: ACTI_02360

14. Dihydroorotase, EC 3.5.2.3
   (S)-Dihydroorotate + H2O <-> N-Carbamoyl-L-aspartate + H+  (cytosol)
   Genes: ACTI_02350 or ACTI_02730 or ACTI_81980

15. CTP synthase (glutamine), EC 6.3.4.2
   ATP + L-Glutamine + H2O + UTP -> ADP + CTP + L-Glutamate + 2 H+ + Phosphate  (cytosol)
   Genes: ACTI_00950

16. Dihydoorotic acid dehydrogenase (quinone8)
   (S)-Dihydroorotate + Ubiquinone-8 -> Orotate + Ubiquinol-8  (cytosol)
   Genes: ACTI_02320

17. Dihydroorotic acid (menaquinone-8)
   (S)-Dihydroorotate + Menaquinone 8 -> Menaquinol 8 + Orotate  (cytosol)
   Genes: ACTI_02320

18. Dihydoorotic acid dehydrogenase  irreversible, EC 1.3.99.11
   (S)-Dihydroorotate + O2 -> Hydrogen peroxide + Orotate  (cytosol)
   Genes: ACTI_02320

19. IMP dehydrogenase, EC 1.1.1.205
   H2O + IMP + NAD+ -> H+ + NADH + Xanthosine 5'-phosphate  (cytosol)
   Genes: ACTI_01440 or ACTI_21520 or ACTI_52830 or ACTI_55440 or (ACTI_27690 and ACTI_27700)

20. GMP synthase, EC 6.3.5.2
   ATP + L-Glutamine + H2O + Xanthosine 5'-phosphate -> AMP + L-Glutamate + GMP + 2 H+ + Diphosphate  (cytosol)
   Genes: ACTI_27750 or ACTI_34570

21. Guanylate kinase  GMPdATP, EC 2.7.4.8
   DATP + GMP <-> DADP + GDP  (cytosol)
   Genes: ACTI_02280

22. Orotidine-5'-phosphate decarboxylase, EC 4.1.1.23
   H+ + Orotidine 5'-phosphate -> CO2 + UMP  (cytosol)
   Genes: ACTI_02300 or ACTI_18450

23. Phosphoribosylaminoimidazolesuccinocarboxamide synthase, EC 6.3.2.6
   5-amino-1-(5-phospho-D-ribosyl)imidazole-4-carboxylate + L-Aspartate + ATP -> (S)-2-[5-Amino-1-(5-phospho-D-ribosyl)imidazole-4-carboxamido]succinate + ADP + H+ + Phosphate  (cytosol)
   Genes: ACTI_19030

24. YUMP synthetase
   Alpha-D-Ribose 5-phosphate + Uracil <-> H2O + Pseudouridine 5 phosphate  (cytosol)
   Genes: ACTI_08930 or ACTI_09790 or ACTI_27120 or (ACTI_00800 and ACTI_36450)

Genes: ACTI_22540, ACTI_04900, ACTI_22510, ACTI_28010, ACTI_02360, ACTI_00950, ACTI_02320, ACTI_02350, ACTI_02730, ACTI_81980, ACTI_28000, ACTI_02280, ACTI_22610, ACTI_27750, ACTI_34570, ACTI_01440, ACTI_21520, ACTI_52830, ACTI_55440, ACTI_27690, ACTI_27700, ACTI_02300, ACTI_18450, ACTI_22520, ACTI_22620, ACTI_19030, ACTI_24230, ACTI_22570, ACTI_22580, ACTI_08930, ACTI_09790, ACTI_27120, ACTI_00800, ACTI_36450